Lactobacillus plantarum strain P73 (Tjmoutinho/Lactobacillus): Propanoate metabolism
Organism: Lactiplantibacillus plantarum
8 reactions and 13 genes.
The model file names no subsystems; reactions are grouped by the subsystem or pathway that their identifiers have in BiGG, VMH, KEGG or MetaCyc, so a group may be only a fragment of its pathway.

reaction | equation | compartment | EC | gene rule | PMID
(S)-2-Methyl-3-oxopropanoyl-CoA:pyruvate carboxyltransferase | Pyruvate + D-methylmalonyl-CoA <-> Oxaloacetate + Propionyl-CoA | cytosol | 2.1.3.1 | 1590_._334_._peg_._2071 | -
Malonyl-CoA:pyruvate carboxytransferase | Pyruvate + Malonyl-CoA <-> Acetyl-CoA + Oxaloacetate | cytosol | 2.1.3.1 | 1590_._334_._peg_._2071 | -
propanoyl-CoA:formate C-propanoyltransferase | CoA + 2-Oxobutyrate <-> Formate + Propionyl-CoA | cytosol | 2.3.1.-, 2.3.1.54 | 1590_._334_._peg_._3 | -
propanoyl-CoA:phosphate propanoyltransferase | Phosphate + Propionyl-CoA <-> CoA + Propionyl phosphate | cytosol | 2.3.1.-, 2.3.1.222, 2.3.1.8 | 1590_._334_._peg_._1547 | -
ATP:propanoate phosphotransferase | ATP + Propionate <-> ADP + Propionyl phosphate | cytosol | 2.7.2.1, 2.7.2.15 | 1590_._334_._peg_._1259 or 1590_._334_._peg_._1688 or 1590_._334_._peg_._476 | -
3-oxopropanoate:NADP+ oxidoreductase (CoA-malonylating) | NADP + CoA + 3-Oxopropanoate <-> NADPH + H+ + Malonyl-CoA | cytosol | 1.2.1.-, 1.2.1.18, 1.2.1.75 | 1590_._334_._peg_._1974 | -
Propane-1,3-diol:NAD+ 1-oxidoreductase | NADH + H+ + Propanal <-> NAD + Optal | cytosol | 1.1.1.1, 1.1.1.202 | 1590_._334_._peg_._2409 | -
2-Hydroxybutyrate:NAD+ oxidoreductase | NAD + 2-Hydroxybutyrate <-> NADH + H+ + 2-Oxobutyrate | cytosol | 1.1.1.27 | 1590_._334_._peg_._1148 or 1590_._334_._peg_._1350 or 1590_._334_._peg_._1644 or 1590_._334_._peg_._2902 or 1590_._334_._peg_._3017 | -

Genes: 1590_._334_._peg_._2071, 1590_._334_._peg_._3, 1590_._334_._peg_._1974, 1590_._334_._peg_._1547, 1590_._334_._peg_._1259, 1590_._334_._peg_._1688, 1590_._334_._peg_._476, 1590_._334_._peg_._2409, 1590_._334_._peg_._1148, 1590_._334_._peg_._1350, 1590_._334_._peg_._1644, 1590_._334_._peg_._2902, 1590_._334_._peg_._3017